Glycolysis / Gluconeogenesis in an organism or community that the file does not name
Subsystem of Chryseobacterium_0 (cgj-tang/MAMBO_MCMC_run), a genome-scale metabolic model of an organism or community that the file does not name. It holds 18 reactions and 26 genes.
The model file names no subsystems; reactions are grouped by the subsystem or pathway that their identifiers have in BiGG, VMH, KEGG or MetaCyc, so a group may be only a fragment of its pathway.

- 2-Phospho-D-glycerate <-> H2O + Phosphoenolpyruvate in the cytosol_0. 2-Phospho-D-glycerate hydro-lyase (EC 4.2.1.11), encoded by (kb|g.1984.peg.1507) or (kb|g.1984.peg.3884).
- ATP + Pyruvate <-> ADP + Phosphoenolpyruvate in the cytosol_0. ATP:pyruvate O2-phosphotransferase (EC 2.7.1.40), encoded by kb|g.1984.peg.34.
- Glucose-1-phosphate <-> D-glucose-6-phosphate in the cytosol_0. alpha-D-Glucose 1-phosphate 1,6-phosphomutase (EC 5.4.2.2, 5.4.2.5), encoded by kb|g.1984.peg.604.
- D-glucose-6-phosphate <-> beta-D-Glucose 6-phosphate in the cytosol_0. alpha-D-Glucose 6-phosphate ketol-isomerase (EC 5.1.3.15, 5.3.1.9), encoded by kb|g.1984.peg.4316.
- beta-D-Glucose 6-phosphate <-> D-fructose-6-phosphate in the cytosol_0. beta-D-Glucose 6-phosphate ketol-isomerase (EC 5.3.1.9), encoded by kb|g.1984.peg.4316.
- ATP + beta-D-Glucose <-> ADP + beta-D-Glucose 6-phosphate in the cytosol_0. ATP:D-glucose 6-phosphotransferase (EC 2.7.1.1, 2.7.1.2), encoded by (kb|g.1984.peg.3163) or (kb|g.1984.peg.2904).
- D-Glucose <-> beta-D-Glucose in the cytosol_0. alpha-D-Glucose 1-epimerase (EC 5.1.3.3), encoded by kb|g.1984.peg.614.
- NAD + Phosphate + Glyceraldehyde3-phosphate <-> NADH + 1,3-Bisphospho-D-glycerate in the cytosol_0. D-Glyceraldehyde-3-phosphate:NAD+ oxidoreductase(phosphorylating) (EC 1.2.1.12, 1.2.1.59), encoded by kb|g.1984.peg.713.
- ATP + H+ + 3-Phosphoglycerate <-> ADP + 1,3-Bisphospho-D-glycerate in the cytosol_0. ATP:3-phospho-D-glycerate 1-phosphotransferase (EC 2.7.2.3), encoded by kb|g.1984.peg.3448.
- NAD + Ethanol <-> NADH + H+ + Acetaldehyde in the cytosol_0. Ethanol:NAD+ oxidoreductase (EC 1.1.1.1, 1.1.1.71), encoded by (kb|g.1984.peg.5017) or (kb|g.1984.peg.520) or (kb|g.1984.peg.5001) or (kb|g.1984.peg.1653).
- H2O + NAD + Acetaldehyde -> NADH + Acetate + 2 H+ in the cytosol_0. Acetaldehyde:NAD+ oxidoreductase (EC 1.2.1.3, 1.2.1.5), encoded by kb|g.1984.peg.1792.
- ATP + CoA + Acetate + H+ <-> PPi + AMP + Acetyl-CoA in the cytosol_0. Acetate:CoA ligase (AMP-forming) (EC 6.2.1.1), encoded by (kb|g.1984.peg.2411) or (kb|g.1984.peg.2165).
- Acetyl-CoA + Dihydrolipoamide <-> CoA + S-Acetyldihydrolipoamide in the cytosol_0. acetyl-CoA:enzyme N6-(dihydrolipoyl)lysine S-acetyltransferase (EC 2.3.1.12), encoded by kb|g.1984.peg.2691.
- Lipoamide + 2-Hydroxyethyl-ThPP <-> TPP + S-Acetyldihydrolipoamide in the cytosol_0. 2-(alpha-Hydroxyethyl)thiamine diphosphate:lipoamide (EC 1.2.4.1), encoded by (kb|g.1984.peg.1871) and (kb|g.1984.peg.2688).
- Pyruvate + TPP + H+ -> CO2 + 2-Hydroxyethyl-ThPP in the cytosol_0. pyruvate:thiamin diphosphate acetaldehydetransferase (EC 1.2.4.1, 2.2.1.6, 4.1.1.1), encoded by ((kb|g.1984.peg.2169) and (kb|g.1984.peg.2479)) or ((kb|g.1984.peg.1871) and (kb|g.1984.peg.2688)).
- 2-Phospho-D-glycerate <-> 3-Phosphoglycerate in the cytosol_0. 2-Phospho-D-glycerate 2,3-phosphomutase (EC 5.4.2.1, 5.4.2.11, 5.4.2.12), encoded by (kb|g.1984.peg.2671) or (kb|g.1984.peg.1576).
- ATP + Oxaloacetate + H+ -> ADP + CO2 + Phosphoenolpyruvate in the cytosol_0. ATP:oxaloacetate carboxy-lyase (transphosphorylating) (EC 4.1.1.49), encoded by kb|g.1984.peg.3217.
- Glyceraldehyde3-phosphate <-> Glycerone-phosphate in the cytosol_0. D-Glyceraldehyde-3-phosphate ketol-isomerase (EC 5.3.1.1), encoded by kb|g.1984.peg.2874.